Bacteroides_carvme_gapfilled_arul (Aruldoss-Immanuel/Community_model): Riboflavin metabolism
Organism: an organism or community that the file does not name
3 reactions and 3 genes.
The model file names no subsystems; reactions are grouped by the subsystem or pathway that their identifiers have in BiGG, VMH, KEGG or MetaCyc, so a group may be only a fragment of its pathway.

1. Acid phosphatase (FMN), EC 3.1.3.102, 3.1.3.2
   FMN C17H19N4O9P + H2O -> Phosphate + Riboflavin C17H20N4O6  (cytosol)
   Genes: QMW85191_1
   Rhea 35587, 35588; KEGG R00548; MetaNetX MNXR95393

2. GTP cyclohydrolase II
   GTP + 3 H2O -> 2 5 Diamino 6 hydroxy 4 5 phosphoribosylamino pyrimidine + Formate + 2 H+ + Diphosphate  (cytosol)
   Genes: QMW84868_1
   MetaNetX MNXR100454

3. Diaminohydroxyphosphoribosylaminopyrimidine deaminase
   2 5 Diamino 6 hydroxy 4 5 phosphoribosylamino pyrimidine + H2O + H+ -> 5-Amino-6-(5'-phosphoribosylamino)uracil + Ammonium  (cytosol)
   Genes: QMW86099_1
   MetaNetX MNXR97430